Dioxin degradation in Clostridium botulinum (strain Eklund 17B / Type B)
Subsystem of Path2Models BMID000000140673, a genome-scale metabolic model of Clostridium botulinum (strain Eklund 17B / Type B). It holds 2 reactions and 2 genes.
The model assigns no subsystems; reactions are grouped by the KEGG pathway of their KEGG reaction, so a group may be only a fragment of its pathway. Arrows are two-way because the pipeline did not curate directions.

- H(+) + NADH(2-) + acetyl-CoA(4-) <=> CoA + acetaldehyde + NAD(+) in the intracellular. acetaldehyde:NAD+ oxidoreductase (CoA-acetylating) (EC 1.2.1.10), encoded by CLL_A1465 or MetaCyc_GJ4H_1456_MONOMER. KEGG R00228.
- H(+) + (3E)-2-oxohex-3-enedioate <=> CO(2) + 2-Hydroxy-2,4-pentadienoate in the intracellular. 4-Oxalocrotonate carboxy-lyase (EC 4.1.1.77), no gene assigned. KEGG R02602.